AGORA2 Streptococcus mutans TCI 51: Unassigned
Organism: Streptococcus mutans TCI 51
4 reactions and 9 genes.

reaction | equation | compartment | EC | gene rule | PMID
OAADC: Oxaloacetate Decarboxylase | H+ + Oxaloacetate -> CO2 + Pyruvate | cytosol | 1.1.1.38, 1.1.1.40, 4.1.1.-, 4.1.1.3 | K55_RS0104605 or K55_RS0104570 or K55_RS0104575 or (WP_019319385.1 or K55_RS0104180) | -
r0339: ATP:(R)-Glycerate 3-Phosphotransferase Ec:2.7.1.31 | ATP + D-glycerate -> 3-Phospho-D-glycerate + ADP + H+ | cytosol | 2.7.1.31 | (WP_002263192.1 or K55_RS0105660) or K55_RS0104260 | -
r0422: Isocitrate:NADP+ Oxidoreductase (Decarboxylating) Ec:1.1.1.42 | Isocitrate + NADP+ <-> oxalatosuccinate(3-) + H+ + NADPH | cytosol | 1.1.1.42 | K55_RS0103020 | -
r0082: Oxalosuccinate:NADP+ Oxidoreductase (Decarboxylating) Ec:1.1.1.42 | oxalatosuccinate(3-) + H+ -> 2-Oxoglutarate + CO2 | cytosol | 1.1.1.42 | K55_RS0103020 | -